L_acidophilus_NCFM (cumbof/muODE): androstenedione degradation
Organism: an organism or community that the file does not name
19 reactions and 1 gene.

1. Succinyl-CoA:acetyl-CoA C-acyltransferase (rxn00598_c0), EC 2.3.1.16, 2.3.1.9
   CoA + 3-Oxoadipyl-CoA → Acetyl-CoA + Succinyl-CoA  (cytosol)
   Genes: NC_006814_3_598
   KEGG R00829; MetaNetX MNXR94967

2. acetyl-CoA:propanoyl-CoA 2-C-acetyltransferase (rxn00676_c0), EC 2.3.1.16, 2.3.1.9
   Acetyl-CoA + Propionyl-CoA ⇌ CoA + 2-Methylacetoacetyl-CoA  (cytosol)
   Genes: NC_006814_3_598
   KEGG R00927; MetaNetX MNXR95195

3. butanoyl-CoA:acetyl-CoA C-butanoyltransferase (rxn00874_c0), EC 2.3.1.16, 2.3.1.9
   Acetyl-CoA + Butyryl-CoA ⇌ CoA + 3-Oxohexanoyl-CoA  (cytosol)
   Genes: NC_006814_3_598
   KEGG R01177; MetaNetX MNXR95196

4. Octanoyl-CoA:acetyl-CoA C-acyltransferase (rxn02680_c0), EC 2.3.1.16, 2.3.1.9
   Acetyl-CoA + Octanoyl-CoA ⇌ CoA + 3-Oxodecanoyl-CoA  (cytosol)
   Genes: NC_006814_3_598
   KEGG R03778; MetaNetX MNXR95198

5. myristoyl-CoA:acetylCoA C-myristoyltransferase (rxn02804_c0), EC 2.3.1.16, 2.3.1.9
   Acetyl-CoA + Myristoyl-CoA ⇌ CoA + 3-Oxopalmitoyl-CoA  (cytosol)
   Genes: NC_006814_3_598
   KEGG R03991; MetaNetX MNXR95203

6. Decanoyl-CoA:acetyl-CoA C-acyltransferase (rxn03243_c0), EC 2.3.1.16, 2.3.1.9
   Acetyl-CoA + Decanoyl-CoA ⇌ CoA + 3-Oxododecanoyl-CoA  (cytosol)
   Genes: NC_006814_3_598
   KEGG R04742; MetaNetX MNXR95200

7. Hexanoyl-CoA:acetyl-CoA C-acyltransferase (rxn03248_c0), EC 2.3.1.16, 2.3.1.9
   Acetyl-CoA + Hexanoyl-CoA ⇌ CoA + 3-Oxooctanoyl-CoA  (cytosol)
   Genes: NC_006814_3_598
   KEGG R04747; MetaNetX MNXR109092

8. rxn03796 (rxn03796_c0), EC 2.3.1.16, 2.3.1.9
   CoA + Benzoyl acetyl-CoA ⇌ H+ + Acetyl-CoA + Benzoyl-CoA  (cytosol)
   Genes: NC_006814_3_598
   KEGG R05506; MetaNetX MNXR109642

9. Acyl-CoA:acetyl-CoA C-acyltransferase (rxn05831_c0), EC 2.3.1.16, 2.3.1.9
   Acetyl-CoA + Acyl-CoA ⇌ CoA + 3-Oxoacyl-CoA  (cytosol)
   Genes: NC_006814_3_598
   KEGG R00391; MetaNetX MNXR100928

10. Lauroyl-CoA:acetyl-CoA C-acyltransferase (rxn06510_c0), EC 2.3.1.16, 2.3.1.9
   Acetyl-CoA + Lauroyl-CoA ⇌ CoA + 3-Oxotetradecanoyl-CoA  (cytosol)
   Genes: NC_006814_3_598
   KEGG R03858; MetaNetX MNXR95201

11. rxn07681 (rxn07681_c0), EC 2.3.1.16, 2.3.1.9
   Acetyl-CoA + OPC6-CoA ⇌ CoA + 3-Oxo-OPC8-CoA  (cytosol)
   Genes: NC_006814_3_598
   KEGG R07891; MetaNetX MNXR111474

12. rxn07685 (rxn07685_c0), EC 2.3.1.16, 2.3.1.9
   Acetyl-CoA + OPC4-CoA ⇌ CoA + 3-Oxo-OPC6-CoA  (cytosol)
   Genes: NC_006814_3_598
   KEGG R07895; MetaNetX MNXR111478

13. rxn07689 (rxn07689_c0), EC 2.3.1.16, 2.3.1.9
   Acetyl-CoA + (+)-7-Isojasmonic acid CoA ⇌ CoA + 3-Oxo-OPC4-CoA  (cytosol)
   Genes: NC_006814_3_598
   KEGG R07899; MetaNetX MNXR111482

14. rxn07727 (rxn07727_c0), EC 2.3.1.16, 2.3.1.9
   Acetyl-CoA + (4Z,7Z,10Z,13Z,16Z,19Z)-Docosahexaenoyl-CoA ⇌ CoA + (6Z,9Z,12Z,15Z,18Z,21Z)-3-Oxotetracosahexa-6,9,12,15,18,21-enoyl-CoA  (cytosol)
   Genes: NC_006814_3_598
   KEGG R07937; MetaNetX MNXR111520

15. rxn07743 (rxn07743_c0), EC 2.3.1.16, 2.3.1.9
   Acetyl-CoA + (4Z,7Z,10Z,13Z,16Z)-Docosapentaenoyl-CoA ⇌ CoA + (6Z,9Z,12Z,15Z,18Z)-3-Oxotetracosapenta-6,9,12,15,18-enoyl-CoA  (cytosol)
   Genes: NC_006814_3_598
   KEGG R07953; MetaNetX MNXR111536

16. 7-methyl-3-oxo-6-octenoyl-CoA:acetyl-CoA C-acyltransferase (rxn07880_c0), EC 2.3.1.16, 2.3.1.9
   CoA + 7-Methyl-3-oxo-6-octenoyl-CoA ⇌ Acetyl-CoA + 5-Methylhex-4-enoyl-CoA  (cytosol)
   Genes: NC_006814_3_598
   KEGG R08091; MetaNetX MNXR111670

17. 3-methylcrotonyl-CoA:acetyl-CoA C-acyltransferase (rxn07884_c0), EC 2.3.1.16, 2.3.1.9
   CoA + 5-Methyl-3-oxo-4-hexenoyl-CoA ⇌ H+ + Acetyl-CoA + Dimethylacryloyl-CoA  (cytosol)
   Genes: NC_006814_3_598
   KEGG R08095; MetaNetX MNXR111674

18. acetyl-CoA C-acyltransferase, putative / 3-ketoacyl-CoA thiolase, putative (rxn03288_c0), EC 2.3.1.16, 2.3.1.9
   CoA + 3alpha,7alpha-Dihydroxy-5beta-24-oxocholestanoyl-CoA → Propionyl-CoA + Chenodeoxyglycocholoyl-CoA  (cytosol)
   Genes: NC_006814_3_598

19. 3-ketoacyl-CoA thiolase (rxn08767_c0), EC 2.3.1.16, 2.3.1.9
   CoA + 3-Oxostearoyl-CoA → H+ + Acetyl-CoA + Palmitoyl-CoA  (cytosol)
   Genes: NC_006814_3_598